Glycine and Serine Metabolism in an organism or community that the file does not name
Subsystem of iETEC_1333 (pascalaldo/bigg_models_data), a genome-scale metabolic model of an organism or community that the file does not name. It holds 14 reactions and 14 genes.
The model file names no subsystems; reactions are grouped by the subsystem or pathway that their identifiers have in BiGG, VMH, KEGG or MetaCyc, so a group may be only a fragment of its pathway.

1. D-serine dehydrogenase
   NADP+ + D-Serine <-> 2-Aminomalonate semialdehyde + H+ + NADPH  (cytosol)
   Genes: ETEC_1609

2. L-serine dehydrogenase, EC 1.1.1.276
   NADP+ + L-Serine <-> 2-Aminomalonate semialdehyde + H+ + NADPH  (cytosol)
   Genes: ETEC_1609

3. glycerate kinase, EC 2.7.1.165, 2.7.1.31
   ATP + (R)-Glycerate -> D-Glycerate 2-phosphate + ADP + H+  (cytosol)
   Genes: ETEC_3390

4. N-methyltryptophan oxidase, EC 1.5.3.2
   N-Methyltryptophan + H2O + O2 -> Formaldehyde + Hydrogen peroxide + L-Tryptophan  (cytosol)
   Genes: ETEC_1124

5. phosphoglycerate dehydrogenase, EC 1.1.1.95
   3-Phospho-D-glycerate + NAD+ -> 3-Phosphohydroxypyruvate + H+ + NADH  (cytosol)
   Genes: ETEC_3105

6. phosphoserine transaminase, EC 2.6.1.52
   3-Phosphohydroxypyruvate + L-Glutamate -> 2-Oxoglutarate + O-Phospho-L-serine  (cytosol)
   Genes: ETEC_0975

7. phosphoserine phosphatase (L-serine), EC 3.1.3.3
   H2O + O-Phospho-L-serine -> Phosphate + L-Serine  (cytosol)
   Genes: ETEC_4743

8. glycine hydroxymethyltransferase, reversible, EC 2.1.2.1
   L-Serine + 5,6,7,8-Tetrahydrofolate <-> Glycine + H2O + 5,10-Methylenetetrahydrofolate  (cytosol)
   Genes: ETEC_2708

9. glycine C-acetyltransferase, EC 2.3.1.29, 2.3.1.37
   Acetyl-CoA + Glycine <-> L-2-Amino-3-oxobutanoate + CoA  (cytosol)
   Genes: ETEC_3860

10. L-serine deaminase, EC 4.3.1.15, 4.3.1.17, 4.3.1.19
   L-Serine -> Ammonium + Pyruvate  (cytosol)
   Genes: ETEC_3380 or ETEC_1846 or ETEC_1846 or ETEC_3999

11. phospho-L-serine phosphatase (periplasmic), EC 3.1.3.3
   H2O + O-Phospho-L-serine -> Phosphate + L-Serine  (periplasm)
   Genes: ETEC_4365

12. sarcosine oxidase, EC 1.5.3.1
   H2O + O2 + Sarcosine -> Formaldehyde + Glycine + Hydrogen peroxide  (cytosol)
   Genes: ETEC_1124

13. D-serine deaminase, EC 4.3.1.18
   D-Serine -> Ammonium + Pyruvate  (cytosol)
   Genes: ETEC_2485

14. L-threonine dehydrogenase, EC 1.1.1.103
   NAD+ + L-Threonine -> L-2-Amino-3-oxobutanoate + H+ + NADH  (cytosol)
   Genes: ETEC_3859

Genes: ETEC_1609, ETEC_2708, ETEC_3860, ETEC_3390, ETEC_1124, ETEC_3105, ETEC_0975, ETEC_4743, ETEC_4365, ETEC_2485, ETEC_3380, ETEC_1846, ETEC_3999, ETEC_3859